Cardiolipin Biosynthesis CL(i-13:0/17:0/25:0/25:0) (SMP0665445)

Organism: Rattus norvegicus
Category: Metabolite Pathway / Metabolic
Propagated by homology from SMP0224933

Summary:
Cardiolipin (CL) is an important component of the inner mitochondrial membrane where it constitutes about 20% of the total lipid composition. It is essential for the optimal function of numerous enzymes that are involved in mitochondrial energy metabolism (Wikipedia). Cardiolipin biosynthesis occurs mainly in the mitochondria, but there also exists an alternative synthesis route for CDP-diacylglycerol that takes place in the endoplasmic reticulum. This second route may supplement this pathway. All membrane-localized enzymes are coloured dark green in the image. First, dihydroxyacetone phosphate (or glycerone phosphate) from glycolysis is used by the cytosolic enzyme glycerol-3-phosphate dehydrogenase [NAD(+)] to synthesize sn-glycerol 3-phosphate. Second, the mitochondrial outer membrane enzyme glycerol-3-phosphate acyltransferase esterifies an acyl-group to the sn-1 position of sn-glycerol 3-phosphate to form 1-acyl-sn-glycerol 3-phosphate (lysophosphatidic acid or LPA). Third, the enzyme 1-acyl-sn-glycerol-3-phosphate acyltransferase converts LPA into phosphatidic acid (PA or 1,2-diacyl-sn-glycerol 3-phosphate) by esterifying an acyl-group to the sn-2 position of the glycerol backbone. PA is then transferred to the inner mitochondrial membrane to continue cardiolipin synthesis. Fourth, magnesium-dependent phosphatidate cytidylyltransferase catalyzes the conversion of PA into CDP-diacylglycerol. Fifth, CDP-diacylglycerol--glycerol-3-phosphate 3-phosphatidyltransferase synthesizes phosphatidylglycerophosphate (PGP). Sixth, phosphatidylglycerophosphatase and protein-tyrosine phosphatase dephosphorylates PGP to form phosphatidylglycerol (PG). Last, cardiolipin synthase catalyzes the synthesis of cardiolipin by transferring a phosphatidyl group from a second CDP-diacylglycerol to PG. It requires a divalent metal cation cofactor.

References:
PMID 15057822, PMID 22673903, PMID 15489334, PMID 15632090